One subsystem of iCN718 strain model 470.1869, a genome-scale metabolic model of Acinetobacter baumannii strain 470.1869: 18 reactions and 13 genes.

1. Arginine succinyltransferase, EC 2.3.1.109
   L-Arginine + Succinyl-CoA -> CoA + H+ + N2-Succinyl-L-arginine  (cytosol)
   Genes: ABAYE0353

2. Succinylarginine dihydrolase, EC 3.5.3.23
   2 H2O + 2 H+ + N2-Succinyl-L-arginine -> CO2 + 2 Ammonium + N2-Succinyl-L-ornithine  (cytosol)
   Genes: ABAYE0355

3. Succinylornithine transaminase, EC 2.6.1.81
   2-Oxoglutarate + N2-Succinyl-L-ornithine -> L-Glutamate + N2-Succinyl-L-glutamate 5-semialdehyde  (cytosol)
   Genes: ABAYE0352

4. P5CCD
   L-Glutamate + H+ + NADH -> L-Glutamate 5-semialdehyde + NAD+ + Phosphate  (cytosol)
   Genes: putA

5. Succinylglutamic semialdehyde dehydrogenase, EC 1.2.1.71
   H2O + NAD+ + N2-Succinyl-L-glutamate 5-semialdehyde -> 2 H+ + NADH + N2-Succinyl-L-glutamate  (cytosol)
   Genes: ABAYE0354

6. Succinylglutamate desuccinylase, EC 3.5.1.96
   H2O + N2-Succinyl-L-glutamate -> L-Glutamate + Succinate  (cytosol)
   Genes: ABAYE0356

7. Arginyl-tRNA synthetase, EC 6.1.1.19
   L-Arginine + ATP C10H12N5O13P3 + TRNA(Arg) <-> AMP C10H12N5O7P + L-Arginyl-tRNA(Arg) + Diphosphate  (cytosol)
   Genes: ABAYE3732

8. Proline dehydrogenase, EC 1.5.-.-, 1.5.99.8
   FAD + L-Proline -> 1-Pyrroline-5-carboxylate + FADH2 + H+  (cytosol)
   Genes: putA

9. 1-pyrroline-5-carboxylate dehydrogenase, EC 1.2.1.88, 1.5.1.12
   1-Pyrroline-5-carboxylate + 2 H2O + NAD+ -> L-Glutamate + H+ + NADH  (cytosol)
   Genes: putA

10. Prolyl-tRNA synthetase, EC 6.1.1.15
   ATP C10H12N5O13P3 + L-Proline + TRNA(Pro) -> AMP C10H12N5O7P + Diphosphate + L-Prolyl-tRNA(Pro)  (cytosol)
   Genes: ABAYE0663

11. L-1-pyrroline-3-hydroxy-5-carboxylate dehydrogenase, EC 1.2.1.88, 1.5.1, 1.5.1.12
   L 1 Pyrroline 3 hydroxy 5 carboxylate C5H6NO3 + 2 H2O + NAD+ -> L erythro 4 Hydroxyglutamate C5H8NO5 + H+ + NADH  (cytosol)
   Genes: putA

12. L erythro 4 Hydroxyglutamate2 oxoglutarate aminotransferase, EC 2.6.1.23
   2-Oxoglutarate + L erythro 4 Hydroxyglutamate C5H8NO5 -> 4 Hydroxy 2 oxoglutarate C5H4O6 + L-Glutamate  (cytosol)
   Genes: ABAYE0951

13. P5CDEG
   L erythro 4 Hydroxyglutamate C5H8NO5 + NAD+ <-> L 4 Hydroxyglutamate semialdehyde + NADH  (cytosol)
   Genes: putA

14. PY5CCR
   L 1 Pyrroline 3 hydroxy 5 carboxylate C5H6NO3 + NADH -> Trans 4 Hydroxy L proline + NAD+  (cytosol)
   Genes: ABAYE2533 or ABAYE3151

15. PY5CCR2
   L 1 Pyrroline 3 hydroxy 5 carboxylate C5H6NO3 + NADPH -> Trans 4 Hydroxy L proline + NADP+  (cytosol)
   Genes: ABAYE2533 or ABAYE3151

16. PY5CDHE
   L 1 Pyrroline 3 hydroxy 5 carboxylate C5H6NO3 + 2 H2O + NADP+ -> L erythro 4 Hydroxyglutamate C5H8NO5 + H+ + NADPH  (cytosol)
   Genes: putA

17. CADH
   Creatinine + H2O <-> Sarcosine + Urea CH4N2O  (cytosol)
   Genes: p3ABAYE0029

18. PROR
   L-Proline <-> D-Proline  (cytosol)
   Genes: ABAYE2385

Subsystem: Arginine and proline metabolism